nies144 (asaldivar93/haematococcus_lacustris): G_Glyoxylate metabolism
Organism: an organism or community that the file does not name
9 reactions and 6 genes.

reaction | equation | compartment | EC | gene rule | PMID
ATPCS: ATP citrate synthase | ATP + Citrate + CoA → Acetyl-CoA + ADP + Oxaloacetate + Phosphate | cytoplasm | - | GFH07621.1 | -
FKYNH: Arylformamidase | H2O + L-Formylkynurenine → Formate + H+ + L-Kynurenine | cytoplasm | 3.5.1.9 | GFH18438.1 | -
FTHFL: Formate--tetrahydrofolate ligase | ATP + Formate + 5,6,7,8-Tetrahydrofolate → 10-Formyltetrahydrofolate + ADP + Phosphate | cytoplasm | - | - | -
HPYRRx: Glycerate dehydrogenase | H+ + Hydroxypyruvate + NADH → (R)-Glycerate + NAD+ | cytoplasm | 1.1.1.26, 1.1.1.29, 1.1.1.81 | GFH06127.1 | -
ICL: Isocitrate lyase | Isocitrate → Glyoxylate + Succinate | mitochondrion | 4.1.3.1 | GFH08225.1 | -
OXADCm: Oxalate decarboxylase | H+ + Oxalate → CO2 + Formate | mitochondrion | 4.1.1.2 | - | -
PGLYCPx: Phosphoglycolate phosphatase, glyoxysomal | 2-Phosphoglycolate + H2O → Glycolate + Phosphate | glyoxysome | 3.1.3.18 | GFH28781.1 | -
GLYCTO1p: (S)-2-hydroxy-acid oxidase | Glycolate + O2 → Glyoxylate + Hydrogen peroxide | glyoxysome | 1.1.3.15 | GFH17698.1 | -
RBCh: Ribulose-bisphosphate carboxylase | O2 + D-Ribulose 1,5-bisphosphate → 2-Phosphoglycolate + 3-Phospho-D-glycerate + 2 H+ | chloroplast | 1.13.11, 4.1.1.39 | - | -

Genes: GFH07621.1, GFH18438.1, GFH06127.1, GFH17698.1, GFH08225.1, GFH28781.1